Pyridoxin (Vitamin B6) Biosynthesis in Photobacterium profundum SS9
Subsystem of Photobacterium profundum SS9 SEED model (ModelSEED/ProjectNotebooks), a genome-scale metabolic model of Photobacterium profundum SS9. It holds 10 reactions and 9 genes.

- ATP + Pyridoxal <-> ADP + Pyridoxal phosphate in the cytosol. ATP:pyridoxal 5'-phosphotransferase (EC 2.7.1.35), encoded by peg.4807.
- H2O + NAD + D-Erythrose4-phosphate <-> NADH + 2 H+ + 4-Phosphoerythronate in the cytosol. D-erythrose 4-phosphate:NAD+ oxidoreductase (EC 1.2.1.72), encoded by (peg.4472) or (peg.4875) or (peg.5356).
- NAD + 4-Phosphoerythronate <-> NADH + H+ + 2-Oxo-3-hydroxy-4-phosphobutanoate in the cytosol. 4-phospho-D-erythronate:NAD+ 2-oxidoreductase (EC 1.1.1.290), encoded by peg.4927.
- 2-Oxoglutarate + 4-(Phosphonooxy)-threonine <-> L-Glutamate + 2-Oxo-3-hydroxy-4-phosphobutanoate in the cytosol. O-Phospho-4-hydroxy-L-threonine:2-oxoglutarate aminotransferase (EC 2.6.1.52), encoded by peg.4727.
- ATP + PM <-> ADP + Pyridoxamine phosphate in the cytosol. ATP:pyridoxal 5'-phosphotransferase (EC 2.7.1.35), encoded by peg.4807.
- H2O + O2 + Pyridoxamine phosphate -> NH3 + Pyridoxal phosphate + H2O2 in the cytosol. Pyridoxamine-5'-phosphate:oxygen oxidoreductase (deaminating) (EC 1.4.3.5), encoded by peg.2149.
- ATP + Pyridoxol <-> ADP + Pyridoxine phosphate in the cytosol. ATP:pyridoxal 5'-phosphotransferase (EC 2.7.1.35), encoded by peg.4807.
- O2 + Pyridoxine phosphate -> Pyridoxal phosphate + H2O2 in the cytosol. Pyridoxine 5-phosphate:oxygen oxidoreductase (deaminating) (EC 1.4.3.5), encoded by peg.2149.
- 1-deoxy-D-xylulose5-phosphate + 3-Amino-2-oxopropyl phosphate -> 2 H2O + Phosphate + 2 H+ + Pyridoxine phosphate in the cytosol. pyridoxine 5'-phosphate synthase (EC 2.6.99.2), encoded by peg.5312.
- NAD + 4-(Phosphonooxy)-threonine <-> NADH + H+ + 2-Amino-3-oxo-4-phosphonooxybutyrate in the cytosol. NAD-dependent threonine 4-phosphate dehydrogenase (EC 1.1.1.262), encoded by peg.2629.

Genes: peg.4807, peg.4472, peg.4875, peg.5356, peg.2149, peg.4727, peg.5312, peg.2629, peg.4927